KBase model GCF_000175215.2: Porphyrin and chlorophyll metabolism
Organism: Asticcacaulis excentricus CB 48
21 reactions and 13 genes.
The model file names no subsystems; reactions are grouped by the subsystem or pathway that their identifiers have in BiGG, VMH, KEGG or MetaCyc, so a group may be only a fragment of its pathway.

1. Uroporphyrinogen I carboxy-lyase (rxn03384_c0), EC 4.1.1.37
   4 H+ + UroporphyrinogenI <-> 4 CO2 + CoproporphyrinogenI  (cytosol)
   Genes: ASTEX_RS00710
   KEGG R04972

2. L-Glutamate:tRNA(Glu) ligase (AMP-forming) (rxn06937_c0), EC 6.1.1.17, 6.1.1.24
   ATP + L-Glutamate + tRNA-Glu -> PPi + AMP + H+ + L-Glutamyl-tRNA-Glu  (cytosol)
   Genes: ASTEX_RS02860
   KEGG R05578

3. 5-aminolevulinate hydro-lyase (adding 5-aminolevulinate and cyclizing; porphobilinogen-forming) (rxn00029_c0), EC 4.2.1.24
   2 5-Aminolevulinate -> 2 H2O + H+ + Porphobilinogen  (cytosol)
   Genes: ASTEX_RS14655
   KEGG R00036

4. porphobilinogen:(4-[2-carboxyethyl]-3-[carboxymethyl]pyrrol-2-yl)methyltransferase (hydrolysing) (rxn00060_c0), EC 2.5.1.61, 4.3.1.8
   H2O + 4 Porphobilinogen -> 4 NH3 + Hydroxymethylbilane  (cytosol)
   Genes: ASTEX_RS03680
   KEGG R00084

5. Hydroxymethylbilane hydro-lyase(cyclizing) (rxn02264_c0), EC 4.2.1.75
   Hydroxymethylbilane <-> H2O + UroporphyrinogenIII  (cytosol)
   Genes: ASTEX_RS03675
   KEGG R03165

6. Uroporphyrinogen-III carboxy-lyase (rxn02288_c0), EC 4.1.1.37
   4 H+ + UroporphyrinogenIII <-> 4 CO2 + CoproporphyrinogenIII  (cytosol)
   Genes: ASTEX_RS00710
   KEGG R03197

7. coproporphyrinogen-III:S-adenosyl-L-methionine oxidoreductase(decarboxylating) (rxn04704_c0), EC 1.3.98.3, 1.3.99.22
   2 S-Adenosyl-L-methionine + CoproporphyrinogenIII <-> 2 CO2 + 2 L-Methionine + ProtoporphyrinogenIX + 2 5'-Deoxyadenosine  (cytosol)
   Genes: ASTEX_RS07225
   KEGG R06895

8. Coproporphyrinogen:oxygen oxidoreductase(decarboxylating) (rxn02303_c0), EC 1.3.3.3
   O2 + 2 H+ + CoproporphyrinogenIII <-> 2 H2O + 2 CO2 + ProtoporphyrinogenIX  (cytosol)
   Genes: ASTEX_RS05645
   KEGG R03220

9. Protoporphyrinogen-IX:oxygen oxidoreductase (rxn02304_c0), EC 1.3.3.4
   3 O2 + 2 ProtoporphyrinogenIX -> 6 H2O + 2 Protoporphyrin  (cytosol)
   KEGG R03222

10. protoheme ferro-lyase (protoporphyrin-forming) (rxn00224_c0), EC 4.99.1.1
   Protoporphyrin + Fe2+ <-> Heme + 2 H+  (cytosol)
   Genes: ASTEX_RS00705
   KEGG R00310

11. protoheme IX farnesyltransferase (rxn08707_c0), EC 2.5.1.-
   H2O + Heme + Farnesyldiphosphate <-> PPi + H+ + hemeO  (cytosol)
   Genes: ASTEX_RS12955
   KEGG R07411

12. hydrogenobyrinic-acid-a,c-diamide:cobalt cobalt-ligase (ADP-forming) (rxn10476_c0), EC 6.6.1.2
   H2O + ATP + Co2+ + Hydrogenobyrinate diamide <-> ADP + Phosphate + 2 H+ + Cob(II)yrinate diamide  (cytosol)
   Genes: ASTEX_RS05370 or ASTEX_RS05375
   KEGG R05227

13. S-Adenosyl-L-methionine:uroporphyrin-III C-methyltransferase (rxn02056_c0), EC 4.99.1.4
   2 H+ + Siroheme <-> Sirohydrochlorin + Fe2+  (cytosol)
   Genes: ASTEX_RS10425
   KEGG R02864

14. Fe(II):oxygen oxidoreductase (rxn00056_c0), EC 1.16.3.1
   O2 + 4 H+ + 4 Fe2+ <-> 2 H2O + 4 fe3  (cytosol)
   Genes: ASTEX_RS04255
   KEGG R00078

15. S-Adenosyl-L-methionine:uroporphyrin-III C-methyltransferase (rxn02774_c0), EC 1.3.1.76
   NAD + Precorrin 2 -> NADH + 2 H+ + Sirohydrochlorin  (cytosol)
   KEGG R03947

16. Nicotinate-nucleotide:dimethylbenzimidazole phospho-D-ribosyltransferase (rxn02897_c0), EC 2.4.2.21
   Nicotinate ribonucleotide + Dimethylbenzimidazole -> H+ + Niacin + alpha-Ribazole 5'-phosphate  (cytosol)
   KEGG R04148

17. alpha-ribazole 5-phosphate phosphatase (rxn03150_c0), EC 3.1.3.73
   H2O + alpha-Ribazole 5'-phosphate -> Phosphate + alpha-Ribazole  (cytosol)
   KEGG R04594

18. Adenosylcobalamin 5'-phosphate synthase (rxn03538_c0), EC 2.7.8.26
   alpha-Ribazole + Adenosylcobinamide-GDP -> H+ + GMP + Calomide  (cytosol)
   KEGG R05223

19. ATP:cobinamide Cobeta-adenosyltransferase (rxn05029_c0), EC 2.5.1.17
   ATP + H+ + Cobinamide -> Triphosphate + Adenosyl cobinamide  (cytosol)
   KEGG R07268

20. Adenosyl cobinamide kinase (rxn03536_c0), EC 2.7.1.156
   ATP + Adenosyl cobinamide -> ADP + H+ + Adenosyl cobinamide phosphate  (cytosol)
   KEGG R05221

21. Adenosyl cobinamide phosphate guanyltransferase (rxn03537_c0), EC 2.7.7.62
   GTP + Adenosyl cobinamide phosphate -> PPi + H+ + Adenosylcobinamide-GDP  (cytosol)
   KEGG R05222